Pathway: Phenylalanine, tyrosine and tryptophan biosynthesis - Achromobacter sp. E1
KEGG pathway achm00400
Organism: Achromobacter sp. E1 (Prokaryotes > Bacteria > Betaproteobacteria > Achromobacter)
The steps and any description are KEGG's general ones. This genome's genes are matched to them by orthology.
Only part of this genome's gene assignments is listed here.
Class: Metabolism > Amino acid metabolism

Shikimate pathway, phosphoenolpyruvate + erythrose-4P => chorismate (module M00022, complete in this genome)
1. Phosphoenolpyruvate + D-Erythrose 4-phosphate => 2-Dehydro-3-deoxy-D-arabino-heptonate 7-phosphate. Phosphoenolpyruvate + D-Erythrose 4-phosphate + H2O <=> 2-Dehydro-3-deoxy-D-arabino-heptonate 7-phosphate + Orthophosphate (R01826, EC 2.5.1.54). Catalysed by 3-deoxy-7-phosphoheptulonate synthase: aroG (V6V88_07885).
2. 2-Dehydro-3-deoxy-D-arabino-heptonate 7-phosphate => 3-Dehydroquinate. 2-Dehydro-3-deoxy-D-arabino-heptonate 7-phosphate <=> 3-Dehydroquinate + Orthophosphate (R03083, EC 4.2.3.4). Catalysed by 3-dehydroquinate synthase: aroB (V6V88_27000).
3. 3-Dehydroquinate <=> 3-Dehydroshikimate. 3-Dehydroquinate <=> 3-Dehydroshikimate + H2O (R03084, EC 4.2.1.10). Catalysed by 3-dehydroquinate dehydratase II: aroQ (V6V88_02665).
4. 3-Dehydroshikimate <=> Shikimate. Shikimate + NADP+ <=> 3-Dehydroshikimate + NADPH + H+ (R02413, EC 1.1.1.25). Catalysed by shikimate dehydrogenase: aroE (V6V88_02610).
5. Shikimate => Shikimate 3-phosphate. Reaction R02412.
6. Shikimate 3-phosphate <=> 5-O-(1-Carboxyvinyl)-3-phosphoshikimate. Phosphoenolpyruvate + Shikimate 3-phosphate <=> Orthophosphate + 5-O-(1-Carboxyvinyl)-3-phosphoshikimate (R03460, EC 2.5.1.19). Catalysed by 3-phosphoshikimate 1-carboxyvinyltransferase: aroA (V6V88_07100).
7. 5-O-(1-Carboxyvinyl)-3-phosphoshikimate => Chorismate. 5-O-(1-Carboxyvinyl)-3-phosphoshikimate <=> Chorismate + Orthophosphate (R01714, EC 4.2.3.5). Catalysed by chorismate synthase: aroC (V6V88_09010).

Tryptophan biosynthesis, chorismate => tryptophan (module M00023, complete in this genome)
1. Chorismate => Anthranilate. Chorismate + Ammonia <=> Anthranilate + Pyruvate + H2O (R00985, EC 4.1.3.27). Catalysed by anthranilate synthase component I: trpE (V6V88_01715). Alternatively: Chorismate + L-Glutamine <=> Anthranilate + Pyruvate + L-Glutamate (R00986, EC 4.1.3.27). Catalysed by anthranilate synthase component I: trpE.
2. Anthranilate <=> N-(5-Phospho-D-ribosyl)anthranilate. Reaction R01073.
3. N-(5-Phospho-D-ribosyl)anthranilate <=> 1-(2-Carboxyphenylamino)-1-deoxy-D-ribulose 5-phosphate. Reaction R03509.
4. 1-(2-Carboxyphenylamino)-1-deoxy-D-ribulose 5-phosphate <=> Indoleglycerol phosphate. 1-(2-Carboxyphenylamino)-1-deoxy-D-ribulose 5-phosphate <=> Indoleglycerol phosphate + CO2 + H2O (R03508, EC 4.1.1.48). Catalysed by indole-3-glycerol phosphate synthase: trpC (V6V88_01700).
5. Indoleglycerol phosphate <=> L-Tryptophan. L-Serine + Indoleglycerol phosphate <=> L-Tryptophan + D-Glyceraldehyde 3-phosphate + H2O (R02722, EC 4.2.1.20). Catalysed by tryptophan synthase alpha chain: trpA (V6V88_06205).

Phenylalanine biosynthesis, chorismate => phenylpyruvate => phenylalanine (module M00024, complete in this genome)
1. Chorismate <=> Prephenate (R01715, EC 5.4.99.5). Catalysed by chorismate mutase / prephenate dehydratase: pheA (V6V88_07085).
2. Prephenate => Phenylpyruvate. Prephenate <=> Phenylpyruvate + H2O + CO2 (R01373, EC 4.2.1.51). Catalysed by chorismate mutase / prephenate dehydratase: pheA.
3. Phenylpyruvate <=> L-Phenylalanine. L-Phenylalanine + 2-Oxoglutarate <=> Phenylpyruvate + L-Glutamate (R00694, EC 2.6.1.9). Catalysed by histidinol-phosphate aminotransferase: hisC (V6V88_00860), hisC (V6V88_07090), hisC (V6V88_08835).

Further reactions
- 3-(4-Hydroxyphenyl)pyruvate <=> L-Tyrosine. L-Tyrosine + 2-Oxoglutarate <=> 3-(4-Hydroxyphenyl)pyruvate + L-Glutamate (R00734, EC 2.6.1.9). Catalysed by histidinol-phosphate aminotransferase: hisC.
- L-Arogenate => L-Phenylalanine. L-Arogenate <=> L-Phenylalanine + H2O + CO2 (R00691, EC 4.2.1.51). Catalysed by chorismate mutase / prephenate dehydratase: pheA.
- Indoleglycerol phosphate <=> Indole. Indoleglycerol phosphate <=> Indole + D-Glyceraldehyde 3-phosphate (R02340, EC 4.2.1.20). Catalysed by tryptophan synthase alpha chain: trpA.
- Indole => L-Tryptophan. L-Serine + Indole <=> L-Tryptophan + H2O (R00674, EC 4.2.1.20). Catalysed by tryptophan synthase alpha chain: trpA.

Modules complete in this genome
- Shikimate pathway, phosphoenolpyruvate + erythrose-4P => chorismate (M00022)
- Tryptophan biosynthesis, chorismate => tryptophan (M00023)
- Phenylalanine biosynthesis, chorismate => phenylpyruvate => phenylalanine (M00024)
- Tyrosine biosynthesis, chorismate => HPP => tyrosine (M00025)
